One subsystem of 79604.0 (lanl/friendlyNets), a genome-scale metabolic model of Denitrobacterium detoxificans: 7 reactions and 4 genes.
The model file names no subsystems; reactions are grouped by the subsystem or pathway that their identifiers have in BiGG, VMH, KEGG or MetaCyc, so a group may be only a fragment of its pathway.

reaction | equation | compartment | EC | gene rule | PMID
acetyl-CoA:3-methyl-2-oxobutanoate C-acetyltransferase (thioester-hydrolysing, carboxymethyl-forming) | 3-Methyl-2-oxobutanoate + H2O + Acetyl-CoA => 2-Isopropylmalate + CoA + H+ | cytosol | 2.3.3.13, 4.1.3.12 | WP_066664948.1 | -
rxn05109 | H2O + Pyruvate + Acetyl-CoA => D-Citramalate + CoA + H+ | cytosol | 2.3.1.182 | WP_066660147.1 | -
pyruvate:2-oxobutanoate acetaldehydetransferase (decarboxylating) | Pyruvate + H+ + 2-Oxobutyrate => 2-Aceto-2-hydroxybutanoate + CO2 | cytosol | 2.2.1.6 | WP_066661933.1 or WP_066661935.1 | -
(S)-2-Aceto-2-hydroxybutanoate:NADP+ oxidoreductase (isomerizing) | 2-Aceto-2-hydroxybutanoate => (R)-3-Hydroxy-3-methyl-2-oxopentanoate | cytosol | 1.1.1.86, 5.4.99.3 | - | -
(R)-2,3-Dihydroxy-3-methylpentanoate:NADP+ oxidoreductase (isomerizing) | NADPH + H+ + (R)-3-Hydroxy-3-methyl-2-oxopentanoate => 2,3-Dihydroxy-3-methylvalerate + NADP | cytosol | 1.1.1.86 | - | -
(R)-2,3-Dihydroxy-3-methylpentanoate hydro-lyase | 2,3-Dihydroxy-3-methylvalerate => H2O + 3MOP | cytosol | 4.2.1.9 | - | -
2-Oxo-4-methyl-3-carboxypentanoate decarboxylation | 2-isopropyl-3-oxosuccinate + H+ => CO2 + 4MOP | cytosol | - | - | -

Subsystem: Valine, leucine and isoleucine biosynthesis